A KEGG organism pathway
Organism: Dendrobium catenatum (Eukaryotes > Plants > Monocots > Orchid family) (part 5 of 5)
The steps and any description are KEGG's general ones. This genome's genes are matched to them by orthology.

## Further reactions
  Apigenin <=> Luteolin. Apigenin + [Reduced NADPH---hemoprotein reductase] + Oxygen <=> Luteolin + [Oxidized NADPH---hemoprotein reductase] + H2O (R06537, EC 1.14.14.81, 1.14.14.82). Catalysed by flavonoid 3'-monooxygenase: 110095936, 110096779, 110096781, 110113263, 110113268, 110115941; flavonoid 3',5'-hydroxylase: 110103762.
  O-Succinyl-L-homoserine <=> Succinate + L-Cystathionine. O-Succinyl-L-homoserine + L-Cysteine <=> L-Cystathionine + Succinate (R03260, EC 2.5.1.48). Catalysed by cystathionine gamma-synthase: 110094736.
  Succinate <=> Succinyl-CoA. GTP + Succinate + CoA <=> GDP + Orthophosphate + Succinyl-CoA (R00432, EC 6.2.1.4). Catalysed by succinyl-CoA synthetase alpha subunit: 110105223; succinyl-CoA synthetase beta subunit: 110095290.
  Succinate <=> Succinyl-CoA. ITP + Succinate + CoA <=> IDP + Orthophosphate + Succinyl-CoA (R00727, EC 6.2.1.4). Catalysed by succinyl-CoA synthetase alpha subunit: 110105223; succinyl-CoA synthetase beta subunit: 110095290.
  Succinate <=> Fumarate. Quinone + Succinate <=> Hydroquinone + Fumarate (R02164, EC 1.3.5.1). Catalysed by succinate dehydrogenase (ubiquinone) flavoprotein subunit: 110098030; succinate dehydrogenase (ubiquinone) iron-sulfur subunit: 110102371; succinate dehydrogenase (ubiquinone) cytochrome b560 subunit: 110106551; succinate dehydrogenase (ubiquinone) subunit 4: 110114944.
  O-Phospho-L-homoserine <=> L-Cystathionine. O-Phospho-L-homoserine + L-Cysteine <=> L-Cystathionine + Orthophosphate (R13363, EC 2.5.1.160). Catalysed by plant cystathionine gamma-synthase: 110094736.
  L-Threonine <=> Glycine. L-Threonine <=> Glycine + Acetaldehyde (R00751, EC 4.1.2.48). Catalysed by threonine aldolase: 110107077.
  L-Threonine <=> 2-Oxobutanoate. L-Threonine <=> 2-Oxobutanoate + Ammonia (R00996, EC 4.3.1.19). Catalysed by threonine dehydratase: 110104179.
  Abscisate <=> 8'-Hydroxyabscisate. Abscisate + [Reduced NADPH---hemoprotein reductase] + Oxygen <=> 8'-Hydroxyabscisate + [Oxidized NADPH---hemoprotein reductase] + H2O (R07202, EC 1.14.14.137). Catalysed by (+)-abscisic acid 8'-hydroxylase: 110092529, 110097017, 110110599, 110112069, 110113154.
  dTDP-L-rhamnose <=> dTDP-4-oxo-6-deoxy-D-glucose. dTDP-L-rhamnose + NADP+ <=> dTDP-4-oxo-6-deoxy-D-glucose + NADPH + H+ (R08935, EC 1.1.1.-). Catalysed by 3,5-epimerase/4-reductase: 110114251.
  Geranyl diphosphate <=> all-trans-Nonaprenyl diphosphate. Geranyl diphosphate + 7 Isopentenyl diphosphate <=> all-trans-Nonaprenyl diphosphate + 7 Diphosphate (R09250, EC 2.5.1.84). Catalysed by all-trans-nonaprenyl-diphosphate synthase: 110112294.
  delta-Carotene <=> epsilon-Carotene (R07840, EC 5.5.1.18). Catalysed by lycopene epsilon-cyclase: 110115201.
  beta-Carotene <=> 9-cis-beta-Carotene (R10282, EC 5.2.1.14). Catalysed by beta-carotene isomerase: 110098398, 110103217.
  9-cis-beta-Carotene <=> 9-cis-10'-Apo-beta-carotenal. 9-cis-beta-Carotene + Oxygen <=> 9-cis-10'-Apo-beta-carotenal + beta-Ionone (R10557, EC 1.13.11.68). Catalysed by 9-cis-beta-carotene 9',10'-cleaving dioxygenase: 110102145, 110116076.
  9-cis-10'-Apo-beta-carotenal <=> Carlactone. 9-cis-10'-Apo-beta-carotenal + 2 Oxygen <=> Carlactone + (2E,4E,6E)-7-Hydroxy-4-methylhepta-2,4,6-trienal (R10558, EC 1.13.11.69). Catalysed by carlactone synthase / all-trans-10'-apo-beta-carotenal 13,14-cleaving dioxygenase: 110092372.
  Links Echinenone and 3'-Hydroxyechinenone. Echinenone + 2 Reduced ferredoxin + H+ + Oxygen <=> 3'-Hydroxyechinenone + 2 Oxidized ferredoxin + H2O (R07561, EC 1.14.15.24). Catalysed by beta-carotene 3-hydroxylase: 110104474, 110111186.
  Links 3'-Hydroxyechinenone and Adonixanthin. 3'-Hydroxyechinenone + 2 Reduced ferredoxin + H+ + Oxygen <=> Adonixanthin + 2 Oxidized ferredoxin + H2O (R07569, EC 1.14.15.24). Catalysed by beta-carotene 3-hydroxylase: 110104474, 110111186.
  Echinenone <=> 3-Hydroxyechinenone. Echinenone + 2 Reduced ferredoxin + H+ + Oxygen <=> 3-Hydroxyechinenone + 2 Oxidized ferredoxin + H2O (R07562, EC 1.14.15.24). Catalysed by beta-carotene 3-hydroxylase: 110104474, 110111186.
  3-Hydroxyechinenone <=> Adonixanthin. 3-Hydroxyechinenone + 2 Reduced ferredoxin + H+ + Oxygen <=> Adonixanthin + 2 Oxidized ferredoxin + H2O (R07570, EC 1.14.15.24). Catalysed by beta-carotene 3-hydroxylase: 110104474, 110111186.
  Dihydrokaempferol <=> Taxifolin. Dihydrokaempferol + [Reduced NADPH---hemoprotein reductase] + Oxygen <=> Taxifolin + [Oxidized NADPH---hemoprotein reductase] + H2O (R03124, EC 1.14.14.81, 1.14.14.82). Catalysed by flavonoid 3'-monooxygenase: 110095936, 110096779, 110096781, 110113263, 110113268, 110115941; flavonoid 3',5'-hydroxylase: 110103762.
  Kaempferol <=> Quercetin. Kaempferol + [Reduced NADPH---hemoprotein reductase] + Oxygen <=> Quercetin + [Oxidized NADPH---hemoprotein reductase] + H2O (R06538, EC 1.14.14.81, 1.14.14.82). Catalysed by flavonoid 3'-monooxygenase: 110095936, 110096779, 110096781, 110113263, 110113268, 110115941; flavonoid 3',5'-hydroxylase: 110103762.
  Kaempferol 3-O-glucoside <=> Kaempferol-3-O-rutinoside. Kaempferol 3-O-glucoside + UDP-L-rhamnose <=> Kaempferol-3-O-rutinoside + UDP (R12046, EC 2.4.1.159). Catalysed by flavonol-3-O-glucoside L-rhamnosyltransferase: 110100597.
  cis-3,4-Leucopelargonidin <=> Dihydrokaempferol. cis-3,4-Leucopelargonidin + 2-Oxoglutarate + Oxygen <=> Dihydrokaempferol + Succinate + CO2 + H2O (R06540, EC 1.14.20.4). Catalysed by anthocyanidin synthase: 110103723.
  Pelargonidin <=> Pelargonidin 3-O-glucoside. Pelargonidin + UDP-glucose <=> Pelargonidin 3-O-glucoside + UDP (R06534, EC 2.4.1.115). Catalysed by anthocyanidin 3-O-glucosyltransferase: 110095211.
  Fe-coproporphyrin III <=> Coproporphyrin III. Fe-coproporphyrin III + 2 H+ <=> Coproporphyrin III + Fe2+ (R11329, EC 4.99.1.9). Catalysed by protoporphyrin/coproporphyrin ferrochelatase: 110095907, 110109064.
  Aminofructose 6-phosphate <=> Iminoerythrose 4-phosphate. Aminofructose 6-phosphate + D-Ribose 5-phosphate <=> Iminoerythrose 4-phosphate + Sedoheptulose 7-phosphate (R06590, EC 2.2.1.1). Catalysed by transketolase: 110100579, 110106790, 110115773.
  Cadaverine <=> 5-Aminopentanal. Cadaverine + H2O + Oxygen <=> 5-Aminopentanal + Ammonia + Hydrogen peroxide (R06740, EC 1.4.3.21). Catalysed by primary-amine oxidase: 110092316, 110092739, 110094009, 110095915, 110097083, 110104565, 110109737, 110116664.
  AMP <=> ADP. ADP + H2O <=> AMP + Orthophosphate (R00122, EC 3.6.1.5). Catalysed by apyrase: 110107178, 110108621, 110110514; apyrase: 110098759.
  AMP <=> ADP. ATP + AMP <=> 2 ADP (R00127, EC 2.7.4.3). Catalysed by adenylate kinase: 110098620, 110103085, 110103706, 110103996, 110109779, 110112157, 110112637; adenylate kinase: 110098832, 110106339.
  AMP <=> IMP. AMP + H2O <=> IMP + Ammonia (R00181, EC 3.5.4.6). Catalysed by AMP deaminase: 110112272.
  IMP <=> 1-(5'-Phosphoribosyl)-5-formamido-4-imidazolecarboxamide. IMP + H2O <=> 1-(5'-Phosphoribosyl)-5-formamido-4-imidazolecarboxamide (R01127, EC 3.5.4.10). Catalysed by phosphoribosylaminoimidazolecarboxamide formyltransferase / IMP cyclohydrolase: 110098451.
  IMP <=> Xanthosine 5'-phosphate. IMP + NAD+ + H2O <=> Xanthosine 5'-phosphate + NADH + H+ (R01130, EC 1.1.1.205). Catalysed by IMP dehydrogenase: 110093177.
  Xanthosine 5'-phosphate <=> Xanthine. Xanthosine 5'-phosphate + Diphosphate <=> Xanthine + 5-Phospho-alpha-D-ribose 1-diphosphate (R02142, EC 2.4.2.8). Catalysed by hypoxanthine phosphoribosyltransferase: 110115876.
  Xanthosine 5'-phosphate <=> Xanthosine. Xanthosine 5'-phosphate + H2O <=> Xanthosine + Orthophosphate (R02719, EC 3.1.3.5). Catalysed by 5'/3'-nucleotidase: 110108369, 110109185.
  L-Asparagine <=> L-Aspartate. L-Asparagine + H2O <=> L-Aspartate + Ammonia (R00485, EC 3.5.1.1). Catalysed by L-asparaginase / beta-aspartyl-peptidase: 110115422, 110115632.
  Sulfate <=> Adenylyl sulfate. ATP + Sulfate <=> Diphosphate + Adenylyl sulfate (R00529, EC 2.7.7.4). Catalysed by 3'-phosphoadenosine 5'-phosphosulfate synthase: 110096471, 110097292, 110102620.
  L-Asparagine <=> L-Aspartate. ATP + L-Aspartate + L-Glutamine + H2O <=> AMP + Diphosphate + L-Asparagine + L-Glutamate (R00578, EC 6.3.5.4). Catalysed by asparagine synthase (glutamine-hydrolysing): 110106975, 110107927.
  N-Acetylornithine <=> L-Ornithine. N-Acetylornithine + H2O <=> Acetate + L-Ornithine (R00669, EC 3.5.1.14, 3.5.1.16). Catalysed by acetylornithine deacetylase: 110107705, 110116331; aminoacylase: 110099803, 110100754, 110101417.
  (S)-Lactate <=> Pyruvate. (S)-Lactate + NAD+ <=> Pyruvate + NADH + H+ (R00703, EC 1.1.1.27). Catalysed by L-lactate dehydrogenase: 110101742.
  Ethanol <=> Acetaldehyde. Ethanol + NADP+ <=> Acetaldehyde + NADPH + H+ (R00746, EC 1.1.1.2). Catalysed by alcohol dehydrogenase (NADP+): 110093981, 110114164, 110114165, 110114175, 110115211, 114579930.
  Ethanol <=> Acetaldehyde. Ethanol + NAD+ <=> Acetaldehyde + NADH + H+ (R00754, EC 1.1.1.1). Catalysed by alcohol dehydrogenase: 110102606, 110104084; S-(hydroxymethyl)glutathione dehydrogenase / alcohol dehydrogenase: 110102151; alcohol dehydrogenase class-P: 110095787, 110098298, 110098483, 110103190, 114578777.
  5-Phosphoribosylamine <=> 5-Phospho-alpha-D-ribose 1-diphosphate. 5-Phosphoribosylamine + Diphosphate + L-Glutamate <=> L-Glutamine + 5-Phospho-alpha-D-ribose 1-diphosphate + H2O (R01072, EC 2.4.2.14). Catalysed by amidophosphoribosyltransferase: 110104163, 110108905.
  L-Leucine <=> 4-Methyl-2-oxopentanoate. L-Leucine + 2-Oxoglutarate <=> 4-Methyl-2-oxopentanoate + L-Glutamate (R01090, EC 2.6.1.42). Catalysed by branched-chain amino acid aminotransferase: 110110320, 110114244, 110114260.
  Butanoyl-CoA <=> Crotonoyl-CoA. Butanoyl-CoA + FAD <=> FADH2 + Crotonoyl-CoA (R01175, EC 1.3.3.6, 1.3.8.7). Catalysed by acyl-CoA oxidase: 110093875, 110094404, 110096114, 110096204, 110103008, 110113353; acyl-CoA dehydrogenase: 110103978.
  L-Asparagine <=> 3-Cyano-L-alanine. L-Asparagine <=> 3-Cyano-L-alanine + H2O (R01267, EC 3.5.5.4, 4.2.1.65). Catalysed by beta-cyano-L-alanine hydratase/nitrilase: 110107670.
  alpha-D-Glucose <=> beta-D-Glucose (R01602, EC 5.1.3.3). Catalysed by aldose 1-epimerase: 110103802, 110109777, 110109784, 110114297.
  beta-D-Glucose <=> beta-D-Glucose 6-phosphate. ATP + beta-D-Glucose <=> ADP + beta-D-Glucose 6-phosphate (R01600, EC 2.7.1.1). Catalysed by hexokinase: 110095985, 110098503, 110105045, 110114236.
  alpha-D-Glucose <=> alpha-D-Glucose 6-phosphate. ATP + alpha-D-Glucose <=> ADP + alpha-D-Glucose 6-phosphate (R01786, EC 2.7.1.1). Catalysed by hexokinase: 110095985, 110098503, 110105045, 110114236.
  (S)-3-Hydroxybutanoyl-CoA <=> Acetoacetyl-CoA. (S)-3-Hydroxybutanoyl-CoA + NAD+ <=> Acetoacetyl-CoA + NADH + H+ (R01975, EC 1.1.1.35). Catalysed by enoyl-CoA hydratase/3-hydroxyacyl-CoA dehydrogenase: 110091912, 110091914, 110095175, 110104403, 110112426.
  2-Hexaprenyl-3-methyl-5-hydroxy-6-methoxy-1,4-benzoquinone <=> Ubiquinone-6. 2-Hexaprenyl-3-methyl-5-hydroxy-6-methoxy-1,4-benzoquinone + S-Adenosyl-L-methionine <=> Ubiquinone-6 + S-Adenosyl-L-homocysteine (R02175, EC 2.1.1.64). Catalysed by polyprenyldihydroxybenzoate methyltransferase / 3-demethylubiquinol 3-O-methyltransferase: 110099596.
  N-Acetylornithine <=> N-Acetyl-L-glutamate 5-semialdehyde. N-Acetylornithine + 2-Oxoglutarate <=> N-Acetyl-L-glutamate 5-semialdehyde + L-Glutamate (R02283, EC 2.6.1.11). Catalysed by acetylornithine aminotransferase: 110111622.
  Cinnamaldehyde <=> Cinnamoyl-CoA. Cinnamaldehyde + CoA + NADP+ <=> Cinnamoyl-CoA + NADPH + H+ (R02506, EC 1.2.1.44). Catalysed by cinnamoyl-CoA reductase: 110093087.
  (+)-Neomenthol <=> (-)-Menthone. (+)-Neomenthol + NADP+ <=> (-)-Menthone + NADPH + H+ (R02548, EC 1.1.1.208). Catalysed by (+)-neomenthol dehydrogenase: 110108646.
  Prunasin <=> Mandelonitrile. Prunasin + H2O <=> Mandelonitrile + D-Glucose (R02558, EC 3.2.1.21). Catalysed by beta-glucosidase: 110095760, 110095762, 110100144, 110107248, 110107269, 110109642, 110116159, 114578346; beta-glucosidase: 110092217, 110095267, 110095269, 110095272, 110095291.
  Long-chain acyl-CoA <=> Long-chain fatty acid. Long-chain acyl-CoA + H2O <=> Long-chain fatty acid + CoA (R09450, EC 3.1.2.2). Catalysed by acyl-coenzyme A thioesterase 1/2/4: 110094120.
  Long-chain acyl-CoA <=> Wax ester (R09474, EC 2.3.1.20). Catalysed by diacylglycerol/phytol O-acyltransferase: 110113417.
  Long-chain acyl-CoA <=> Long-chain alcohol. Long-chain acyl-CoA + 2 NADPH + 2 H+ <=> Long-chain alcohol + 2 NADP+ + CoA (R10104, EC 1.2.1.84). Catalysed by alcohol-forming fatty acyl-CoA reductase: 110092925, 110099876, 110103179, 110107560, 110112054, 110114508, 110114509, 110114627, 110114642.
  Long-chain alcohol <=> Wax ester. Long-chain acyl-CoA + Long-chain alcohol <=> CoA + Wax ester (R13459, EC 2.3.1.75). Catalysed by long-chain-alcohol O-fatty-acyltransferase: 110102611.
  Tropine <=> Tropinone. Tropine + NADP+ <=> Tropinone + NADPH + H+ (R02832, EC 1.1.1.206). Catalysed by tropinone reductase I: 110101810, 110104391, 110105464, 110111062, 110114206.
  Prunasin <=> Amygdalin. Prunasin + D-Glucose <=> Amygdalin + H2O (R02985, EC 3.2.1.21). Catalysed by beta-glucosidase: 110095760, 110095762, 110100144, 110107248, 110107269, 110109642, 110116159, 114578346; beta-glucosidase: 110092217, 110095267, 110095269, 110095272, 110095291.
  (S)-3-Hydroxybutanoyl-CoA <=> Crotonoyl-CoA. (S)-3-Hydroxybutanoyl-CoA <=> Crotonoyl-CoA + H2O (R03026, EC 4.2.1.17). Catalysed by enoyl-CoA hydratase: 110114887; enoyl-CoA hydratase/3-hydroxyacyl-CoA dehydrogenase: 110091912, 110091914, 110095175, 110104403, 110112426.
  (S)-2-Methylbutanoyl-CoA <=> 2-Methylbut-2-enoyl-CoA. (S)-2-Methylbutanoyl-CoA + Acceptor <=> 2-Methylbut-2-enoyl-CoA + Reduced acceptor (R03172, EC 1.3.8.7). Catalysed by acyl-CoA dehydrogenase: 110103978.
  Links (S)-2-Methylbutanoyl-CoA and CoA. (S)-2-Methylbutanoyl-CoA + Enzyme N6-(dihydrolipoyl)lysine <=> CoA + [Dihydrolipoyllysine-residue (2-methylpropanoyl)transferase] S-(2-methylbutanoyl)dihydrolipoyllysine (R03174, EC 2.3.1.168). Catalysed by 2-oxoisovalerate dehydrogenase E2 component (dihydrolipoyl transacylase): 110109030.
  Lathosterol <=> 5alpha-Cholest-8-en-3beta-ol (R03353, EC 5.3.3.5). Catalysed by cholestenol Delta-isomerase: 110096374.
  (3Z)-Phytochromobilin <=> Biliverdin. (3Z)-Phytochromobilin + 2 Oxidized ferredoxin <=> Biliverdin + 2 Reduced ferredoxin (R03678, EC 1.3.7.4). Catalysed by phytochromobilin:ferredoxin oxidoreductase: 110105041.
  5-Phosphoribosylamine <=> 5'-Phosphoribosylglycinamide. ATP + 5-Phosphoribosylamine + Glycine <=> ADP + Orthophosphate + 5'-Phosphoribosylglycinamide (R04144, EC 6.3.4.13). Catalysed by phosphoribosylamine---glycine ligase: 110092807.
  5'-Phosphoribosylglycinamide <=> 5'-Phosphoribosyl-N-formylglycinamide. 10-Formyltetrahydrofolate + 5'-Phosphoribosylglycinamide <=> Tetrahydrofolate + 5'-Phosphoribosyl-N-formylglycinamide (R04325, EC 2.1.2.2). Catalysed by phosphoribosylglycinamide formyltransferase: 110115177.
  5'-Phosphoribosyl-N-formylglycinamide <=> 2-(Formamido)-N1-(5'-phosphoribosyl)acetamidine. ATP + 5'-Phosphoribosyl-N-formylglycinamide + L-Glutamine + H2O <=> ADP + Orthophosphate + 2-(Formamido)-N1-(5'-phosphoribosyl)acetamidine + L-Glutamate (R04463, EC 6.3.5.3). Catalysed by phosphoribosylformylglycinamidine synthase: 110098980.
  2-(Formamido)-N1-(5'-phosphoribosyl)acetamidine <=> Aminoimidazole ribotide. ATP + 2-(Formamido)-N1-(5'-phosphoribosyl)acetamidine <=> ADP + Orthophosphate + Aminoimidazole ribotide (R04208, EC 6.3.3.1). Catalysed by phosphoribosylformylglycinamidine cyclo-ligase: 110097203.
  1-(5-Phospho-D-ribosyl)-5-amino-4-imidazolecarboxylate <=> Aminoimidazole ribotide. 1-(5-Phospho-D-ribosyl)-5-amino-4-imidazolecarboxylate <=> Aminoimidazole ribotide + CO2 (R04209, EC 4.1.1.21). Catalysed by phosphoribosylaminoimidazole carboxylase: 110098127.
  1-(5-Phospho-D-ribosyl)-5-amino-4-imidazolecarboxylate <=> 1-(5'-Phosphoribosyl)-5-amino-4-(N-succinocarboxamide)-imidazole. ATP + 1-(5-Phospho-D-ribosyl)-5-amino-4-imidazolecarboxylate + L-Aspartate <=> ADP + Orthophosphate + 1-(5'-Phosphoribosyl)-5-amino-4-(N-succinocarboxamide)-imidazole (R04591, EC 6.3.2.6). Catalysed by phosphoribosylaminoimidazole-succinocarboxamide synthase: 110113758.
  1-(5'-Phosphoribosyl)-5-amino-4-(N-succinocarboxamide)-imidazole <=> 1-(5'-Phosphoribosyl)-5-amino-4-imidazolecarboxamide. 1-(5'-Phosphoribosyl)-5-amino-4-(N-succinocarboxamide)-imidazole <=> Fumarate + 1-(5'-Phosphoribosyl)-5-amino-4-imidazolecarboxamide (R04559, EC 4.3.2.2). Catalysed by adenylosuccinate lyase: 110096090.
  1-(5'-Phosphoribosyl)-5-amino-4-imidazolecarboxamide <=> 1-(5'-Phosphoribosyl)-5-formamido-4-imidazolecarboxamide. 10-Formyltetrahydrofolate + 1-(5'-Phosphoribosyl)-5-amino-4-imidazolecarboxamide <=> Tetrahydrofolate + 1-(5'-Phosphoribosyl)-5-formamido-4-imidazolecarboxamide (R04560, EC 2.1.2.3). Catalysed by phosphoribosylaminoimidazolecarboxamide formyltransferase / IMP cyclohydrolase: 110098451.
  (2S,3S)-3-Hydroxy-2-methylbutanoyl-CoA <=> 2-Methylbut-2-enoyl-CoA. (2S,3S)-3-Hydroxy-2-methylbutanoyl-CoA <=> 2-Methylbut-2-enoyl-CoA + H2O (R04204, EC 4.2.1.17). Catalysed by enoyl-CoA hydratase: 110114887.
  Divinyl chlorophyllide a <=> Chlorophyllide. Divinyl chlorophyllide a + NADPH + H+ <=> Chlorophyllide + NADP+ (R06272, EC 1.3.1.75). Catalysed by divinyl chlorophyllide a 8-vinyl-reductase: 110106923.
  Chlorophyllide <=> Protochlorophyllide. Chlorophyllide + NADP+ <=> Protochlorophyllide + NADPH + H+ (R03845, EC 1.3.1.33). Catalysed by protochlorophyllide reductase: 110101394.
  Protochlorophyllide <=> Divinylprotochlorophyllide. Divinylprotochlorophyllide + NADPH + H+ <=> Protochlorophyllide + NADP+ (R06896, EC 1.3.1.75). Catalysed by divinyl chlorophyllide a 8-vinyl-reductase: 110106923.
  Chlorophyllide <=> Chlorophyll a. Chlorophyll a + H2O <=> Chlorophyllide + Phytol (R05618, EC 3.1.1.14). Catalysed by chlorophyllase: 110115286, 110115287.
  Chlorophyll a <=> Pheophytin a. Chlorophyll a + 2 H+ <=> Pheophytin a + Magnesium cation (R08584, EC 4.99.1.10). Catalysed by magnesium dechelatase: 110099840, 110102081.
  Chlorophyllide <=> Chlorophyll a. Chlorophyllide + Phytyl diphosphate <=> Chlorophyll a + Diphosphate (R06284, EC 2.5.1.62). Catalysed by chlorophyll/bacteriochlorophyll a synthase: 110111644.
  Chlorophyllide <=> 7(1)-Hydroxychlorophyllide a. Chlorophyllide + Oxygen + NADPH + H+ <=> 7(1)-Hydroxychlorophyllide a + H2O + NADP+ (R08203, EC 1.14.13.122). Catalysed by chlorophyllide a oxygenase: 110096625.
  7(1)-Hydroxychlorophyllide a <=> Chlorophyllide b. 7(1)-Hydroxychlorophyllide a + Oxygen + NADPH + H+ <=> Chlorophyllide b + 2 H2O + NADP+ (R08204, EC 1.14.13.122). Catalysed by chlorophyllide a oxygenase: 110096625.
  Chlorophyllide b <=> Chlorophyll b. Chlorophyllide b + Phytyl diphosphate <=> Chlorophyll b + Diphosphate (R09067, EC 2.5.1.62). Catalysed by chlorophyll/bacteriochlorophyll a synthase: 110111644.
  Chlorophyll b <=> 7(1)-Hydroxychlorophyll a. 7(1)-Hydroxychlorophyll a + NAD+ <=> Chlorophyll b + NADH + H+ (R09069, EC 1.1.1.294). Catalysed by chlorophyll(ide) b reductase: 110098193, 110115060.
  Chlorophyll b <=> 7(1)-Hydroxychlorophyll a. 7(1)-Hydroxychlorophyll a + NADP+ <=> Chlorophyll b + NADPH + H+ (R09070, EC 1.1.1.294). Catalysed by chlorophyll(ide) b reductase: 110098193, 110115060.
  Chlorophyllide b <=> Chlorophyll b. Chlorophyll b + H2O <=> Chlorophyllide b + Phytol (R09068, EC 3.1.1.14). Catalysed by chlorophyllase: 110115286, 110115287.
  7(1)-Hydroxychlorophyllide a <=> Chlorophyllide b. 7(1)-Hydroxychlorophyllide a + NAD+ <=> Chlorophyllide b + NADH + H+ (R08914, EC 1.1.1.294). Catalysed by chlorophyll(ide) b reductase: 110098193, 110115060.
  7(1)-Hydroxychlorophyllide a <=> Chlorophyllide b. 7(1)-Hydroxychlorophyllide a + NADP+ <=> Chlorophyllide b + NADPH + H+ (R08915, EC 1.1.1.294). Catalysed by chlorophyll(ide) b reductase: 110098193, 110115060.
  Chlorophyllide <=> Pheophorbide a. Chlorophyllide + 2 H+ <=> Pheophorbide a + Magnesium cation (R09033, EC 4.99.1.10). Catalysed by magnesium dechelatase: 110099840, 110102081.
  Pheophorbide a <=> Red chlorophyll catabolite. Pheophorbide a + 2 Reduced ferredoxin + 2 H+ + Oxygen <=> Red chlorophyll catabolite + 2 Oxidized ferredoxin (R08921, EC 1.14.15.17). Catalysed by pheophorbide a oxygenase: 110105134.
  Bacteriochlorophyllide a <=> Geranylgeranyl bacteriochlorophyllide a. Geranylgeranyl diphosphate + Bacteriochlorophyllide a <=> Geranylgeranyl bacteriochlorophyllide a + Diphosphate (R11514, EC 2.5.1.133). Catalysed by chlorophyll/bacteriochlorophyll a synthase: 110111644.
  Divinyl chlorophyllide a <=> Divinylprotochlorophyllide. Divinyl chlorophyllide a + NADP+ <=> Divinylprotochlorophyllide + NADPH + H+ (R06286, EC 1.3.1.33). Catalysed by protochlorophyllide reductase: 110101394.
  Cyanidin <=> Leucocyanidin. Cyanidin + Succinate + CO2 + 2 H2O <=> Leucocyanidin + 2-Oxoglutarate + Oxygen + H+ (R05036, EC 1.14.20.4). Catalysed by anthocyanidin synthase: 110103723.
  Leucocyanidin <=> Taxifolin. Leucocyanidin + NADP+ <=> Taxifolin + NADPH + H+ (R03636, EC 1.1.1.219). Catalysed by bifunctional dihydroflavonol 4-reductase/flavanone 4-reductase: 110101655.
  Leucocyanidin <=> Taxifolin. Leucocyanidin + 2-Oxoglutarate + Oxygen <=> Taxifolin + Succinate + CO2 + H2O (R05723, EC 1.14.20.4). Catalysed by anthocyanidin synthase: 110103723.
  Cyanidin <=> Cyanidin 3-O-glucoside. Cyanidin + UDP-glucose <=> Cyanidin 3-O-glucoside + UDP (R06535, EC 2.4.1.115). Catalysed by anthocyanidin 3-O-glucosyltransferase: 110095211.
  Delphinidin <=> Leucodelphinidin. Delphinidin + Succinate + CO2 + 2 H2O <=> Leucodelphinidin + 2-Oxoglutarate + Oxygen + H+ (R05037, EC 1.14.20.4). Catalysed by anthocyanidin synthase: 110103723.
  Leucodelphinidin <=> Dihydromyricetin. Leucodelphinidin + NADP+ <=> Dihydromyricetin + NADPH + H+ (R05038, EC 1.1.1.219). Catalysed by bifunctional dihydroflavonol 4-reductase/flavanone 4-reductase: 110101655.
  Delphinidin <=> Delphinidin 3-O-glucoside. Delphinidin + UDP-glucose <=> Delphinidin 3-O-glucoside + UDP (R06536, EC 2.4.1.115). Catalysed by anthocyanidin 3-O-glucosyltransferase: 110095211.
  Lathosterol <=> 7-Dehydrocholesterol. Lathosterol + 2 Ferrocytochrome b5 + Oxygen + 2 H+ <=> 7-Dehydrocholesterol + 2 Ferricytochrome b5 + 2 H2O (R07215, EC 1.14.19.20). Catalysed by Delta7-sterol 5-desaturase: 110108874.
  1,7-Dimethylxanthine <=> 1,7-Dimethyluric acid. 1,7-Dimethylxanthine + Oxygen + H2O <=> 1,7-Dimethyluric acid + Hydrogen peroxide (R07977, EC 1.17.3.2). Catalysed by xanthine dehydrogenase/oxidase: 110115026.
  Primary fluorescent chlorophyll catabolite <=> Red chlorophyll catabolite. Primary fluorescent chlorophyll catabolite + 2 Oxidized ferredoxin <=> Red chlorophyll catabolite + 2 Reduced ferredoxin + 2 H+ (R09032, EC 1.3.7.12). Catalysed by red chlorophyll catabolite reductase: 110101222.
  Long-chain aldehyde <=> Alkane. Long-chain aldehyde <=> Alkane + CO (R09466, EC 4.1.99.5). Catalysed by aldehyde decarbonylase: 110112743.
  (2E,6E)-Farnesol <=> trans,trans-Farnesyl phosphate. (2E,6E)-Farnesol + CTP <=> trans,trans-Farnesyl phosphate + CDP (R09849, EC 2.7.1.216). Catalysed by farnesol kinase: 110098089.
  (+)-Secoisolariciresinol <=> (-)-Lariciresinol. (+)-Secoisolariciresinol + NADP+ <=> (-)-Lariciresinol + NADPH + H+ (R10228, EC 1.23.1.4). Catalysed by pinoresinol/lariciresinol reductase: 110113106, 110116470.
  (-)-Lariciresinol <=> (-)-Pinoresinol. (-)-Lariciresinol + NADP+ <=> (-)-Pinoresinol + NADPH + H+ (R10227, EC 1.23.1.3). Catalysed by pinoresinol/lariciresinol reductase: 110113106, 110116470.
  (2E,6E)-Farnesol <=> 2-trans,6-trans-Farnesal. (2E,6E)-Farnesol + NAD+ <=> 2-trans,6-trans-Farnesal + NADH + H+ (R10412, EC 1.1.1.354). Catalysed by NAD+-dependent farnesol dehydrogenase: 110101245.
  Very-long-chain (3R)-3-hydroxyacyl-CoA <=> Very-long-chain 3-oxoacyl-CoA. Very-long-chain (3R)-3-hydroxyacyl-CoA + NADP+ <=> Very-long-chain 3-oxoacyl-CoA + NADPH + H+ (R10826, EC 1.1.1.330). Catalysed by 17beta-estradiol 17-dehydrogenase / very-long-chain 3-oxoacyl-CoA reductase: 110093398, 110095796, 110116741.
  Very-long-chain (3R)-3-hydroxyacyl-CoA <=> Very-long-chain trans-2,3-dehydroacyl-CoA. Very-long-chain (3R)-3-hydroxyacyl-CoA <=> Very-long-chain trans-2,3-dehydroacyl-CoA + H2O (R10827, EC 4.2.1.134). Catalysed by very-long-chain (3R)-3-hydroxyacyl-CoA dehydratase: 110114829, 110115839.
  Very-long-chain trans-2,3-dehydroacyl-CoA <=> Very-long-chain acyl-CoA. Very-long-chain acyl-CoA + NADP+ <=> Very-long-chain trans-2,3-dehydroacyl-CoA + NADPH + H+ (R10828, EC 1.3.1.93). Catalysed by very-long-chain enoyl-CoA reductase: 110111342, 110115851, 110115852.
  Bacteriochlorophyll a <=> Geranylgeranyl bacteriochlorophyllide a. Bacteriochlorophyll a + 3 NADP+ <=> Geranylgeranyl bacteriochlorophyllide a + 3 NADPH + 3 H+ (R11226, EC 1.3.1.111). Catalysed by geranylgeranyl diphosphate/geranylgeranyl-bacteriochlorophyllide a reductase: 110107118, 110107874.
  Dihydro-4-coumaroyl-CoA <=> Phloretin. Dihydro-4-coumaroyl-CoA + 3 Malonyl-CoA <=> Phloretin + 4 CoA + 3 CO2 (R12117, EC 2.3.1.74). Catalysed by chalcone synthase: 110093469, 110105072, 110105073, 110105791, 110107833, 110113809, 110115249, 110115253.
  9-Hydroxy-12-oxo-10(E),15(Z)-octadecadienoic acid <=> 9-Hydroxy-12-oxo-15(Z)-octadecenoic acid. 9-Hydroxy-12-oxo-10(E),15(Z)-octadecadienoic acid + NADPH + H+ <=> 9-Hydroxy-12-oxo-15(Z)-octadecenoic acid + NADP+ (R12141, EC 1.3.1.-). Catalysed by chloroplastic oxoene reductase: 110105635, 110105647, 110105655, 110109559.
  UDP-glucose <=> D-Glucose 1-phosphate. UDP-glucose + H2O <=> UMP + D-Glucose 1-phosphate (R00287, EC 3.6.1.9). Catalysed by ectonucleotide pyrophosphatase/phosphodiesterase family member 1/3: 110109950.
  UDP-glucose <=> D-Glucose 1-phosphate. UTP + D-Glucose 1-phosphate <=> Diphosphate + UDP-glucose (R00289, EC 2.7.7.64, 2.7.7.9). Catalysed by UTP--glucose-1-phosphate uridylyltransferase: 110093903; UDP-sugar pyrophosphorylase: 110114106.
  UDP-glucose <=> Amylose. UDP-glucose + Amylose <=> UDP + Amylose (R00292, EC 2.4.1.242). Catalysed by granule-bound starch synthase: 110099111.
  D-Fructose <=> D-Fructose 6-phosphate. ATP + D-Fructose <=> ADP + D-Fructose 6-phosphate (R00760, EC 2.7.1.1, 2.7.1.4). Catalysed by hexokinase: 110095985, 110098503, 110105045, 110114236; fructokinase: 110094134, 110094136, 110094509, 110094614, 110095303, 110099222, 110105696, 110113984, 110116405.
  UDP-glucose <=> Sucrose 6'-phosphate. UDP-glucose + D-Fructose 6-phosphate <=> UDP + Sucrose 6'-phosphate (R00766, EC 2.4.1.14). Catalysed by sucrose-phosphate synthase: 110094355, 110103949, 110108196.
  Sucrose 6'-phosphate <=> Sucrose. Sucrose 6'-phosphate + H2O <=> Sucrose + Orthophosphate (R00805, EC 3.1.3.24). Catalysed by sucrose-6-phosphatase: 110107244.
  Sucrose <=> D-Fructose. Sucrose + H2O <=> D-Fructose + D-Glucose (R00801, EC 3.2.1.20, 3.2.1.26). Catalysed by alpha-glucosidase: 110104891; beta-fructofuranosidase: 110096666, 110114607.
  Sucrose <=> UDP-glucose. UDP-glucose + D-Fructose <=> UDP + Sucrose (R00806, EC 2.4.1.13). Catalysed by sucrose synthase: 110092960, 110103989, 110110417, 110111733.
  UDP-glucose <=> alpha,alpha'-Trehalose 6-phosphate. UDP-glucose + alpha-D-Glucose 6-phosphate <=> UDP + alpha,alpha'-Trehalose 6-phosphate (R02737, EC 2.4.1.15). Catalysed by trehalose 6-phosphate synthase/phosphatase: 110092501, 110093256, 110094622, 110094674, 110094760, 110095313, 110098996, 110100383, 110105403, 110111843, 110115679.
  alpha,alpha'-Trehalose 6-phosphate <=> alpha,alpha-Trehalose. alpha,alpha'-Trehalose 6-phosphate + H2O <=> alpha,alpha-Trehalose + Orthophosphate (R02778, EC 3.1.3.12). Catalysed by trehalose 6-phosphate phosphatase: 110093750, 110094626, 110103699, 110105805, 110105846, 110106743, 110108403, 110110366, 110110602, 110114612; trehalose 6-phosphate synthase/phosphatase: 110092501, 110093256, 110094622, 110094674, 110094760, 110095313, 110098996, 110100383, 110105403, 110111843, 110115679.
  Links UDP-glucose and UDP-6-sulfoquinovose. UDP-glucose + Sulfite <=> UDP-6-sulfoquinovose + H2O (R05775, EC 3.13.1.1). Catalysed by UDP-sulfoquinovose synthase: 110093137.
  (S)-3-Methyl-2-oxopentanoic acid + Enzyme N6-(lipoyl)lysine <=> [Dihydrolipoyllysine-residue (2-methylpropanoyl)transferase] S-(2-methylbutanoyl)dihydrolipoyllysine + CO2 (R04225, EC 1.2.4.4). Catalysed by 2-oxoisovalerate dehydrogenase E1 component subunit alpha: 110097954; 2-oxoisovalerate dehydrogenase E1 component subunit beta: 110102598.
  Prephytoene diphosphate <=> all-trans-Phytoene + Diphosphate (R07270, EC 2.5.1.32). Catalysed by 15-cis-phytoene synthase: 110098011, 110111885.
  Episterol + 2 Ferrocytochrome b5 + Oxygen + 2 H+ <=> 5,7,24(28)-Ergostatrienol + 2 Ferricytochrome b5 + 2 H2O (R07505). Catalysed by Delta7-sterol 5-desaturase: 110108874.
  Enzyme N6-(dihydrolipoyl)lysine + NAD+ <=> Enzyme N6-(lipoyl)lysine + NADH + H+ (R07618, EC 1.8.1.4). Catalysed by dihydrolipoyl dehydrogenase: 110095512, 110102387, 110102690.

## Other genes on the map
  110103967: pyruvate, phosphate dikinase, chloroplastic [K01006; EC 2.7.9.1]
  110100660: pyruvate decarboxylase 1 [K01568; EC 4.1.1.1]
  110109144: pyruvate decarboxylase 1 [K01568; EC 4.1.1.1]
  110102695: N-carbamoylputrescine amidase [K12251; EC 3.5.1.53]
  110101935: cytochrome P450 734A6 [K15639; EC 1.14.-.-]
  110102066: cytochrome P450 734A6 [K15639; EC 1.14.-.-]
  110104221: cytochrome P450 734A6 [K15639; EC 1.14.-.-]
  110097408: cytochrome P450 711A1 [K20771; EC 1.14.-.-]
  110107898: cytochrome P450 711A1-like [K20771; EC 1.14.-.-]
  110102497: gamma-glutamyl peptidase 3-like [K22314; EC 3.4.19.16]
  110103081: gamma-glutamyl peptidase 5 [K22314; EC 3.4.19.16]
  110113354: gamma-glutamyl peptidase 5-like [K22314; EC 3.4.19.16]

Name of this pathway: Biosynthesis of secondary metabolites - Dendrobium catenatum
KEGG pathway dct01110

## Modules complete in this genome
  Lysine biosynthesis, DAP aminotransferase pathway, aspartate => lysine (M00527)
  Tocopherol/tocotorienol biosynthesis, homogentisate + phytyl/geranylgeranyl-PP => tocopherol/tocotorienol (M00112)
  Jasmonic acid biosynthesis (M00113)
  Valine/isoleucine biosynthesis, pyruvate => valine / 2-oxobutanoate => isoleucine (M00019)
  Cysteine biosynthesis, serine => cysteine (M00021)
  Shikimate pathway, phosphoenolpyruvate + erythrose-4P => chorismate (M00022)
  Tryptophan biosynthesis, chorismate => tryptophan (M00023)
  Riboflavin biosynthesis, plants and bacteria, GTP => riboflavin/FMN/FAD (M00125)
  Ethylene biosynthesis, methionine => ethylene (M00368)
  C10-C20 isoprenoid biosynthesis, bacteria (M00364)
  C10-C20 isoprenoid biosynthesis, plants (M00366)
  Histidine biosynthesis, PRPP => histidine (M00026)
  Tyrosine biosynthesis, chorismate => arogenate => tyrosine (M00040)
  Flavanone biosynthesis, phenylalanine => naringenin (M00137)
  Flavonoid biosynthesis, naringenin => pelargonidin (M00138)
  Monolignol biosynthesis, phenylalanine/tyrosine => monolignol (M00039)
  Castasterone biosynthesis, plants, campesterol => castasterone (M00371)
  Abscisic acid biosynthesis, plants, 9'-cis-neoxanthin/9-cis-violaxanthin => abscisic acid (M00372)
  Ascorbate biosynthesis, plants, fructose-6P => ascorbate (M00114)
  Threonine biosynthesis, aspartate => homoserine => threonine (M00018)
  Heme biosynthesis, plants and bacteria, glutamate => heme (M00121)
  C5 isoprenoid biosynthesis, non-mevalonate pathway (M00096)
  Lycopene biosynthesis, geranylgeranyl-PP => lycopene (M00097)
  Photorespiration (M00532)
  Leucine biosynthesis, 2-oxoisovalerate => 2-oxoisocaproate (M00432)
  Phenylalanine biosynthesis, chorismate => arogenate => phenylalanine (M00910)
  Gibberellin A12 biosynthesis, plants, GAPP => GA12 (M00927)
  Phytosterol biosynthesis, squalene 2,3-epoxide => campesterol/sitosterol (M00917)
  Phylloquinone biosynthesis, chorismate (+ phytyl-PP) => phylloquinol (M00932)
  Plastoquinone biosynthesis, homogentisate + solanesyl-PP => plastoquinol (M00933)
  Gibberellin A4/A1 biosynthesis, plants, GA12/GA53 => GA4/GA1 (M00928)
  Lutein biosynthesis, plants, lycopene => lutein (M01040)
  Xanthophyll cycle (M01046)
  Zeaxanthin biosynthesis, lycopene => beta-carotene => zeaxanthin (M01045)
